Xylene degradation in [Eubacterium] sp. CAG:251 / [Clostridium] sp. A254.MGS-251 (metagenomic species pangenome msp_0277)
Subsystem of Gut microbiome atlas model msp_0277, a genome-scale metabolic model of [Eubacterium] sp. CAG:251 / [Clostridium] sp. A254.MGS-251 (metagenomic species pangenome msp_0277). It holds 3 reactions.
The model file names no subsystems; reactions are grouped by the subsystem or pathway that their identifiers have in BiGG, VMH, KEGG or MetaCyc, so a group may be only a fragment of its pathway.

reaction | equation | compartment | EC | gene rule | PMID
p-Methylbenzaldehyde:NADP+ oxidoreductase | H2O + NADP + p-Tolualdehyde -> NADPH + 2 H+ + Toluate | cytosol | 1.2.1.7 | - | -
rxn03934 | H2O + NADP + o-Tolualdehyde -> NADPH + 2 H+ + o-Toluate | cytosol | 1.2.1.7 | - | -
rxn03935 | H2O + NADP + m-Tolualdehyde -> NADPH + 2 H+ + m-toluate | cytosol | 1.2.1.7 | - | -